# Cardiolipin Biosynthesis CL(i-15:0/i-15:0/16:0/i-22:0) (SMP0435556)

Organism: Homo sapiens
Category: Metabolite Pathway / Metabolic

## Summary
Cardiolipin (CL) is an important component of the inner mitochondrial membrane where it constitutes about 20% of the total lipid composition. It is essential for the optimal function of numerous enzymes that are involved in mitochondrial energy metabolism (Wikipedia). Cardiolipin biosynthesis occurs mainly in the mitochondria, but there also exists an alternative synthesis route for CDP-diacylglycerol that takes place in the endoplasmic reticulum. This second route may supplement this pathway. All membrane-localized enzymes are coloured dark green in the image. First, dihydroxyacetone phosphate (or glycerone phosphate) from glycolysis is used by the cytosolic enzyme glycerol-3-phosphate dehydrogenase [NAD(+)] to synthesize sn-glycerol 3-phosphate. Second, the mitochondrial outer membrane enzyme glycerol-3-phosphate acyltransferase esterifies an acyl-group to the sn-1 position of sn-glycerol 3-phosphate to form 1-acyl-sn-glycerol 3-phosphate (lysophosphatidic acid or LPA). Third, the enzyme 1-acyl-sn-glycerol-3-phosphate acyltransferase converts LPA into phosphatidic acid (PA or 1,2-diacyl-sn-glycerol 3-phosphate) by esterifying an acyl-group to the sn-2 position of the glycerol backbone. PA is then transferred to the inner mitochondrial membrane to continue cardiolipin synthesis. Fourth, magnesium-dependent phosphatidate cytidylyltransferase catalyzes the conversion of PA into CDP-diacylglycerol. Fifth, CDP-diacylglycerol--glycerol-3-phosphate 3-phosphatidyltransferase synthesizes phosphatidylglycerophosphate (PGP). Sixth, phosphatidylglycerophosphatase and protein-tyrosine phosphatase dephosphorylates PGP to form phosphatidylglycerol (PG). Last, cardiolipin synthase catalyzes the synthesis of cardiolipin by transferring a phosphatidyl group from a second CDP-diacylglycerol to PG. It requires a divalent metal cation cofactor.

## Proteins
Glycerol-3-phosphate dehydrogenase [NAD(+)], cytoplasmic (GPD1, P21695); 1-Acyl-sn-glycerol-3-phosphate acyltransferase epsilon (AGPAT5, Q9NUQ2); Phosphatidate cytidylyltransferase 2 (CDS2, O95674); CDP-diacylglycerol--glycerol-3-phosphate 3-phosphatidyltransferase, mitochondrial (PGS1, Q32NB8); Phosphatidylglycerophosphatase and protein-tyrosine phosphatase 1 (PTPMT1, Q8WUK0); Cardiolipin synthase (CRLS1, Q9UJA2); Glycerol-3-phosphate acyltransferase

## Genes in the diagram
GPAM

## Metabolites
CDP-DG(i-15:0/i-15:0); Coenzyme A; Cytidine monophosphate; Cytidine triphosphate; Dihydroxyacetone phosphate; Glycerol 3-phosphate; Hydrogen Ion; Isopentadecanoyl-CoA; LysoPA(i-15:0/0:0); NAD; NADH; PA(i-15:0/i-15:0); PG(16:0/16:0); Phosphate; Pyrophosphate; Water

## Reactions among these elements
1. Dihydroxyacetone phosphate + NADH => Glycerol 3-phosphate + NAD; enzyme: Glycerol-3-phosphate dehydrogenase [NAD(+)], cytoplasmic (GPD1)
2. Isopentadecanoyl-CoA + Glycerol 3-phosphate => Coenzyme A + LysoPA(i-15:0/0:0); enzyme: Glycerol-3-phosphate acyltransferase

## References
PMID 16678169, PMID 21173190, PMID 22409430, PMID 18238778, PMID 24549054, PMID 7772607, PMID 14702039, PMID 17974005